A KEGG organism pathway
Organism: Microbacterium sp. Nx66 (Prokaryotes > Bacteria > Actinomycetota > Microbacterium)
Projected from a reference pathway through KEGG orthologs, so not all of it need apply to this organism.
Only part of this genome's gene assignments is listed here.

Reactions
1D-myo-Inositol 3-phosphate => myo-Inositol. 1D-myo-Inositol 3-phosphate + H2O <=> myo-Inositol + Orthophosphate (R01187, EC 3.1.3.25). Catalysed by myo-inositol-1(or 4)-monophosphatase: suhB (MICNX66_0804).
Inositol 1-phosphate => myo-Inositol. Inositol 1-phosphate + H2O <=> myo-Inositol + Orthophosphate (R01185, EC 3.1.3.25). Catalysed by myo-inositol-1(or 4)-monophosphatase: suhB.
3-Oxopropanoate => Acetyl-CoA. 3-Oxopropanoate + CoA + NAD+ <=> Acetyl-CoA + CO2 + NADH + H+ (R00705, EC 1.2.1.18, 1.2.1.27). Catalysed by malonate-semialdehyde dehydrogenase (acetylating) / methylmalonate-semialdehyde dehydrogenase: bauC (MICNX66_2966), bauC (MICNX66_3079).
3-Oxopropanoate => Acetyl-CoA. 3-Oxopropanoate + CoA + NADP+ <=> Acetyl-CoA + CO2 + NADPH + H+ (R00706, EC 1.2.1.18). Catalysed by malonate-semialdehyde dehydrogenase (acetylating) / methylmalonate-semialdehyde dehydrogenase: bauC.
Glycerone phosphate => D-Glyceraldehyde 3-phosphate. D-Glyceraldehyde 3-phosphate <=> Glycerone phosphate (R01015, EC 5.3.1.1). Catalysed by triosephosphate isomerase (TIM): tpiA (MICNX66_2048).
myo-Inositol 4-phosphate => myo-Inositol. myo-Inositol 4-phosphate + H2O <=> myo-Inositol + Orthophosphate (R01186, EC 3.1.3.25). Catalysed by myo-inositol-1(or 4)-monophosphatase: suhB.

Name of this pathway: Inositol phosphate metabolism - Microbacterium sp. Nx66
KEGG pathway minx00562
Class: Metabolism > Carbohydrate metabolism
